One subsystem of bin_35_metaspades (gzampieri/coco_paper), a genome-scale metabolic model of an organism or community that the file does not name: 3 reactions and 2 genes.
The model file names no subsystems; reactions are grouped by the subsystem or pathway that their identifiers have in BiGG, VMH, KEGG or MetaCyc, so a group may be only a fragment of its pathway.

- ATP + Butyrate (n-C4:0) -> ADP + Butanoyl phosphate in the cytosol. Butyrate kinase (EC 2.7.2.7), encoded by bin_35_metaspades__2_345.
- Butanoyl-CoA + Phosphate <-> CoA + Butanoyl phosphate in the cytosol. Phosphate butyryltransferase (EC 2.3.1.19), encoded by bin_35_metaspades__2_344.
- CO2 + H2O <-> H+ + Bicarbonate in the cytosol. HCO3 equilibration reaction (EC 4.2.1.1), spontaneous (no gene).

Genes: bin_35_metaspades__2_345, bin_35_metaspades__2_344

Subsystem: Butanoate metabolism